One subsystem of 132 (SBRG/bigg_models), a genome-scale metabolic model of an organism or community that the file does not name: 321 reactions and 214 genes (part 2 of 2).

168. L-LACt2rpp
   H+ [periplasm] + L-Lactate [periplasm] <-> L-Lactate [cytosol] + H+ [cytosol]
   Genes: ECED1_3617

169. L-alanyl-D-glutamate transport in via proton symport (periplasm)
   H+ [periplasm] + L-alanine-D-glutamate [periplasm] -> L-alanine-D-glutamate [cytosol] + H+ [cytosol]
   Genes: ECED1_1835 or ECED1_4165 or ECED1_4866 or ECED1_0681

170. L-alanyl-L-glutamate transport in via proton symport (periplasm)
   H+ [periplasm] + L-alanine-L-glutamate [periplasm] -> H+ [cytosol] + L-alanine-L-glutamate [cytosol]
   Genes: ECED1_1835 or ECED1_4165 or ECED1_4866 or ECED1_0681

171. L-leucine transport via ABC system (periplasm)
   L-Leucine [periplasm] + ATP [cytosol] + H2O [cytosol] -> ADP [cytosol] + H+ [cytosol] + Phosphate [cytosol] + L-Leucine [cytosol]
   Genes: (ECED1_4127 and ECED1_4128 and ECED1_4130 and ECED1_4133 and ECED1_4129) or (ECED1_4127 and ECED1_4128 and ECED1_4130 and ECED1_4131 and ECED1_4129)

172. L-leucine reversible transport via proton symport (periplasm)
   L-Leucine [periplasm] + H+ [periplasm] <-> H+ [cytosol] + L-Leucine [cytosol]
   Genes: ECED1_0424

173. Lipoate transport via proton symport (periplasm)
   Lipoate [periplasm] + H+ [periplasm] -> H+ [cytosol] + Lipoate [cytosol]

174. Mannose-6-phosphate transport via phosphate antiport (periplasm)
   D-Mannose 6-phosphate [periplasm] + 2 Phosphate [cytosol] -> D-Mannose 6-phosphate [cytosol] + 2 Phosphate [periplasm]
   Genes: ECED1_4361

175. L-Lyxose transport via proton symport (periplasm)
   L-Lyxose [periplasm] + H+ [periplasm] -> H+ [cytosol] + L-Lyxose [cytosol]
   Genes: ECED1_4609

176. D-Malate transport via proton symport (2 H) (periplasm)
   2 H+ [periplasm] + D-Malate [periplasm] -> D-Malate [cytosol] + 2 H+ [cytosol]
   Genes: ECED1_4206

177. Maltohexaose transport via ABC system (periplasm)
   H2O [cytosol] + ATP [cytosol] + Maltohexaose [periplasm] -> ADP [cytosol] + H+ [cytosol] + Phosphate [cytosol] + Maltohexaose [cytosol]
   Genes: ECED1_4750 and ECED1_4749 and ECED1_4748 and ECED1_4751

178. Maltopentaose transport via ABC system (periplasm)
   H2O [cytosol] + Maltopentaose [periplasm] + ATP [cytosol] -> ADP [cytosol] + H+ [cytosol] + Phosphate [cytosol] + Maltopentaose [cytosol]
   Genes: ECED1_4750 and ECED1_4749 and ECED1_4748 and ECED1_4751

179. Maltotriose transport via ABC system (periplasm), EC 3.6.3
   Maltotriose [periplasm] + ATP [cytosol] + H2O [cytosol] -> ADP [cytosol] + H+ [cytosol] + Phosphate [cytosol] + Maltotriose [cytosol]
   Genes: ECED1_4750 and ECED1_4749 and ECED1_4748 and ECED1_4751

180. Maltotetraose transport via ABC system (periplasm), EC 3.6.3
   H2O [cytosol] + ATP [cytosol] + Maltotetraose [periplasm] -> ADP [cytosol] + H+ [cytosol] + Phosphate [cytosol] + Maltotetraose [cytosol]
   Genes: ECED1_4750 and ECED1_4749 and ECED1_4748 and ECED1_4751

181. Maltose transport via ABC system (periplasm), EC 3.6.3.19
   H2O [cytosol] + ATP [cytosol] + Maltose [periplasm] -> ADP [cytosol] + H+ [cytosol] + Maltose [cytosol] + Phosphate [cytosol]
   Genes: ECED1_4750 and ECED1_4749 and ECED1_4748 and ECED1_4751

182. Maltose transport via PEP:Pyr PTS (periplasm)
   Phosphoenolpyruvate [cytosol] + Maltose [periplasm] -> Maltose 6'-phosphate [cytosol] + Pyruvate [cytosol]
   Genes: ECED1_2861 and ECED1_1821 and ECED1_2859 and ECED1_2860

183. D-mannose transport via PEP:Pyr PTS (periplasm)
   Phosphoenolpyruvate [cytosol] + D-Mannose [periplasm] -> D-Mannose 6-phosphate [cytosol] + Pyruvate [cytosol]
   Genes: ECED1_2020 and ECED1_2021 and ECED1_2022 and ECED1_2859 and ECED1_2860

184. Melibiose transport in via antiport (periplasm)
   H+ [periplasm] + Melibiose [cytosol] -> H+ [cytosol] + Melibiose [periplasm]
   Genes: ECED1_1656

185. Methanol reversible transport via diffusion (periplasm)
   Methanol [periplasm] <-> Methanol [cytosol]
   Genes: none (spontaneous)

186. D-methionine transport via ABC system (periplasm)
   D-Methionine [periplasm] + ATP [cytosol] + H2O [cytosol] -> H+ [cytosol] + ADP [cytosol] + Phosphate [cytosol] + D-Methionine [cytosol]
   Genes: ECED1_0205 and ECED1_0206 and ECED1_0204

187. L-methionine S-oxide transport via ABC system (periplasm)
   H2O [cytosol] + ATP [cytosol] + L-Methionine Sulfoxide [periplasm] -> ADP [cytosol] + H+ [cytosol] + L-Methionine Sulfoxide [cytosol] + Phosphate [cytosol]

188. L-methionine R-oxide transport via ABC system (periplasm)
   L-methionine-R-sulfoxide [periplasm] + H2O [cytosol] + ATP [cytosol] -> H+ [cytosol] + Phosphate [cytosol] + L-methionine-R-sulfoxide [cytosol] + ADP [cytosol]

189. L-methionine transport via ABC system (periplasm)
   H2O [cytosol] + ATP [cytosol] + L-Methionine [periplasm] -> ADP [cytosol] + H+ [cytosol] + Phosphate [cytosol] + L-Methionine [cytosol]
   Genes: ECED1_0205 and ECED1_0206 and ECED1_0204

190. Mannitol transport via PEP:Pyr PTS (periplasm)
   Phosphoenolpyruvate [cytosol] + D-Mannitol [periplasm] -> Pyruvate [cytosol] + D-Mannitol 1-phosphate [cytosol]
   Genes: ECED1_4281 and ECED1_2859 and ECED1_2860

191. Manganese (Mn+2) transport in via proton symport (periplasm)
   Mn2+ [periplasm] + H+ [periplasm] -> H+ [cytosol] + Mn2+ [cytosol]
   Genes: ECED1_2838

192. Methanesulfonate transport via ABC system (periplasm)
   methanesulfonate [periplasm] + H2O [cytosol] + ATP [cytosol] -> ADP [cytosol] + H+ [cytosol] + methanesulfonate [cytosol] + Phosphate [cytosol]
   Genes: ECED1_0966 and ECED1_0963 and ECED1_0964

193. Nicotinic acid uptake (periplasm)
   Nicotinate [periplasm] -> Nicotinate [cytosol]

194. NMN permease (periplasm)
   NMN [periplasm] -> NMN [cytosol]
   Genes: ECED1_0712

195. NMN transport via NMN glycohydrolase (periplasm), EC 3.2.2.14
   NMN [periplasm] + H2O [cytosol] -> Nicotinamide [cytosol] + alpha-D-Ribose 5-phosphate [cytosol] + H+ [cytosol]

196. Orotate transport via proton symport (2 H) (periplasm)
   2 H+ [periplasm] + Orotate [periplasm] -> Orotate [cytosol] + 2 H+ [cytosol]
   Genes: ECED1_4206

197. Phosphatidate transport via ABC system (n-C12:0, periplasm)
   1,2-didodecanoyl-sn-glycerol 3-phosphate [cytosol] + H2O [cytosol] + ATP [cytosol] -> ADP [cytosol] + 1,2-didodecanoyl-sn-glycerol 3-phosphate [periplasm] + Phosphate [cytosol] + H+ [cytosol]
   Genes: ECED1_0941

198. Phosphatidate transport via ABC system (n-C14:0, periplasm)
   1,2-ditetradecanoyl-sn-glycerol 3-phosphate [cytosol] + ATP [cytosol] + H2O [cytosol] -> ADP [cytosol] + H+ [cytosol] + 1,2-ditetradecanoyl-sn-glycerol 3-phosphate [periplasm] + Phosphate [cytosol]
   Genes: ECED1_0941

199. Phosphatidate transport via ABC system (n-C14:1, periplasm)
   H2O [cytosol] + ATP [cytosol] + 1,2-ditetradec-7-enoyl-sn-glycerol 3-phosphate [cytosol] -> ADP [cytosol] + H+ [cytosol] + 1,2-ditetradec-7-enoyl-sn-glycerol 3-phosphate [periplasm] + Phosphate [cytosol]
   Genes: ECED1_0941

200. Phosphatidate transport via ABC system (n-C16:0, periplasm)
   1,2-dihexadecanoyl-sn-glycerol 3-phosphate [cytosol] + ATP [cytosol] + H2O [cytosol] -> H+ [cytosol] + ADP [cytosol] + Phosphate [cytosol] + 1,2-dihexadecanoyl-sn-glycerol 3-phosphate [periplasm]
   Genes: ECED1_0941

201. Phosphatidate transport via ABC system (n-C16:1, periplasm)
   H2O [cytosol] + ATP [cytosol] + 1,2-dihexadec-9-enoyl-sn-glycerol 3-phosphate [cytosol] -> ADP [cytosol] + H+ [cytosol] + Phosphate [cytosol] + 1,2-dihexadec-9-enoyl-sn-glycerol 3-phosphate [periplasm]
   Genes: ECED1_0941

202. Phosphatidate transport via ABC system (n-C18:0, periplasm)
   1,2-dioctadecanoyl-sn-glycerol 3-phosphate [cytosol] + ATP [cytosol] + H2O [cytosol] -> H+ [cytosol] + ADP [cytosol] + Phosphate [cytosol] + 1,2-dioctadecanoyl-sn-glycerol 3-phosphate [periplasm]
   Genes: ECED1_0941

203. Phosphatidate transport via ABC system (n-C18:1, periplasm)
   ATP [cytosol] + H2O [cytosol] + 1,2-dioctadec-11-enoyl-sn-glycerol 3-phosphate [cytosol] -> ADP [cytosol] + H+ [cytosol] + 1,2-dioctadec-11-enoyl-sn-glycerol 3-phosphate [periplasm] + Phosphate [cytosol]
   Genes: ECED1_0941

204. Phenylacetaldehyde reversible transport via proton symport (periplasm)
   H+ [periplasm] + Phenylacetaldehyde [periplasm] <-> H+ [cytosol] + Phenylacetaldehyde [cytosol]

205. Phosphatidylethanolamine transport via ABC system (n-C12:0, periplasm)
   H2O [cytosol] + phosphatidylethanolamine (didodecanoyl, n-C12:0) [cytosol] + ATP [cytosol] -> ADP [cytosol] + H+ [cytosol] + phosphatidylethanolamine (didodecanoyl, n-C12:0) [periplasm] + Phosphate [cytosol]
   Genes: ECED1_0941

206. Phosphatidylethanolamine transport via ABC system (n-C14:0, periplasm)
   H2O [cytosol] + ATP [cytosol] + phosphatidylethanolamine (ditetradecanoyl, n-C14:0) [cytosol] -> ADP [cytosol] + phosphatidylethanolamine (ditetradecanoyl, n-C14:0) [periplasm] + Phosphate [cytosol] + H+ [cytosol]
   Genes: ECED1_0941

207. Phosphatidylethanolamine transport via ABC system (n-C14:1, periplasm)
   phosphatidylethanolamine (ditetradec-7-enoyl, n-C14:1) [cytosol] + H2O [cytosol] + ATP [cytosol] -> ADP [cytosol] + H+ [cytosol] + Phosphate [cytosol] + phosphatidylethanolamine (ditetradec-7-enoyl, n-C14:1) [periplasm]
   Genes: ECED1_0941

208. Phosphatidylethanolamine transport via ABC system (n-C16:0, periplasm)
   phosphatidylethanolamine (dihexadecanoyl, n-C16:0) [cytosol] + H2O [cytosol] + ATP [cytosol] -> ADP [cytosol] + H+ [cytosol] + phosphatidylethanolamine (dihexadecanoyl, n-C16:0) [periplasm] + Phosphate [cytosol]
   Genes: ECED1_0941

209. Phosphatidylethanolamine transport via ABC system (n-C16:1, periplasm)
   H2O [cytosol] + ATP [cytosol] + phosphatidylethanolamine (dihexadec-9enoyl, n-C16:1) [cytosol] -> ADP [cytosol] + H+ [cytosol] + Phosphate [cytosol] + phosphatidylethanolamine (dihexadec-9enoyl, n-C16:1) [periplasm]
   Genes: ECED1_0941

210. Phosphatidylethanolamine transport via ABC system (n-C18:0, periplasm)
   H2O [cytosol] + phosphatidylethanolamine (dioctadecanoyl, n-C18:0) [cytosol] + ATP [cytosol] -> ADP [cytosol] + Phosphate [cytosol] + phosphatidylethanolamine (dioctadecanoyl, n-C18:0) [periplasm] + H+ [cytosol]
   Genes: ECED1_0941

211. Phosphatidylethanolamine transport via ABC system (n-C18:1, periplasm)
   phosphatidylethanolamine (dioctadec-11-enoyl, n-C18:1) [cytosol] + H2O [cytosol] + ATP [cytosol] -> ADP [cytosol] + H+ [cytosol] + Phosphate [cytosol] + phosphatidylethanolamine (dioctadec-11-enoyl, n-C18:1) [periplasm]
   Genes: ECED1_0941

212. Phosphatidylglycerol transport via ABC system (n-C12:0, periplasm)
   H2O [cytosol] + Phosphatidylglycerol (didodecanoyl, n-C12:0) [cytosol] + ATP [cytosol] -> ADP [cytosol] + H+ [cytosol] + Phosphate [cytosol] + Phosphatidylglycerol (didodecanoyl, n-C12:0) [periplasm]
   Genes: ECED1_0941

213. Phosphatidylglycerol transport via ABC system (n-C14:0, periplasm)
   Phosphatidylglycerol (ditetradecanoyl, n-C14:0) [cytosol] + H2O [cytosol] + ATP [cytosol] -> ADP [cytosol] + H+ [cytosol] + Phosphate [cytosol] + Phosphatidylglycerol (ditetradecanoyl, n-C14:0) [periplasm]
   Genes: ECED1_0941

214. Phosphatidylglycerol transport via ABC system (n-C14:1, periplasm)
   Phosphatidylglycerol (ditetradec-7-enoyl, n-C14:1) [cytosol] + H2O [cytosol] + ATP [cytosol] -> ADP [cytosol] + Phosphate [cytosol] + H+ [cytosol] + Phosphatidylglycerol (ditetradec-7-enoyl, n-C14:1) [periplasm]
   Genes: ECED1_0941

215. Phosphatidylglycerol transport via ABC system (n-C16:0, periplasm)
   H2O [cytosol] + ATP [cytosol] + Phosphatidylglycerol (dihexadecanoyl, n-C16:0) [cytosol] -> ADP [cytosol] + Phosphatidylglycerol (dihexadecanoyl, n-C16:0) [periplasm] + Phosphate [cytosol] + H+ [cytosol]
   Genes: ECED1_0941

216. Phosphatidylglycerol transport via ABC system (n-C16:1, periplasm)
   H2O [cytosol] + Phosphatidylglycerol (dihexadec-9-enoyl, n-C16:1) [cytosol] + ATP [cytosol] -> ADP [cytosol] + H+ [cytosol] + Phosphate [cytosol] + Phosphatidylglycerol (dihexadec-9-enoyl, n-C16:1) [periplasm]
   Genes: ECED1_0941

217. Phosphatidylglycerol transport via ABC system (n-C18:0, periplasm)
   H2O [cytosol] + ATP [cytosol] + Phosphatidylglycerol (dioctadecanoyl, n-C18:0) [cytosol] -> ADP [cytosol] + H+ [cytosol] + Phosphate [cytosol] + Phosphatidylglycerol (dioctadecanoyl, n-C18:0) [periplasm]
   Genes: ECED1_0941

218. Phosphatidylglycerol transport via ABC system (n-C18:1, periplasm)
   Phosphatidylglycerol (dioctadec-11-enoyl, n-C18:1) [cytosol] + ATP [cytosol] + H2O [cytosol] -> ADP [cytosol] + Phosphate [cytosol] + Phosphatidylglycerol (dioctadec-11-enoyl, n-C18:1) [periplasm] + H+ [cytosol]
   Genes: ECED1_0941

219. Phosphatidylglycerophosphate transport via ABC system (n-C12:0, periplasm)
   Phosphatidylglycerophosphate (didodecanoyl, n-C12:0) [cytosol] + H2O [cytosol] + ATP [cytosol] -> ADP [cytosol] + Phosphatidylglycerophosphate (didodecanoyl, n-C12:0) [periplasm] + Phosphate [cytosol] + H+ [cytosol]
   Genes: ECED1_0941

220. Phosphatidylglycerophosphate transport via ABC system (n-C14:0, periplasm)
   H2O [cytosol] + ATP [cytosol] + Phosphatidylglycerophosphate (ditetradecanoyl, n-C14:0) [cytosol] -> ADP [cytosol] + H+ [cytosol] + Phosphatidylglycerophosphate (ditetradecanoyl, n-C14:0) [periplasm] + Phosphate [cytosol]
   Genes: ECED1_0941

221. Phosphatidylglycerophosphate transport via ABC system (n-C14:1, periplasm)
   ATP [cytosol] + H2O [cytosol] + Phosphatidylglycerophosphate (ditetradec-7-enoyl, n-C14:1) [cytosol] -> ADP [cytosol] + H+ [cytosol] + Phosphate [cytosol] + Phosphatidylglycerophosphate (ditetradec-7-enoyl, n-C14:1) [periplasm]
   Genes: ECED1_0941

222. Phosphatidylglycerophosphate transport via ABC system (n-C16:0, periplasm)
   ATP [cytosol] + H2O [cytosol] + Phosphatidylglycerophosphate (dihexadecanoyl, n-C16:0) [cytosol] -> ADP [cytosol] + H+ [cytosol] + Phosphate [cytosol] + Phosphatidylglycerophosphate (dihexadecanoyl, n-C16:0) [periplasm]
   Genes: ECED1_0941

223. Phosphatidylglycerophosphate transport via ABC system (n-C16:1, periplasm)
   Phosphatidylglycerophosphate (dihexadec-9-enoyl, n-C16:1) [cytosol] + H2O [cytosol] + ATP [cytosol] -> H+ [cytosol] + ADP [cytosol] + Phosphate [cytosol] + Phosphatidylglycerophosphate (dihexadec-9-enoyl, n-C16:1) [periplasm]
   Genes: ECED1_0941

224. Phosphatidylglycerophosphate transport via ABC system (n-C18:0, periplasm)
   H2O [cytosol] + Phosphatidylglycerophosphate (dioctadecanoyl, n-C18:0) [cytosol] + ATP [cytosol] -> ADP [cytosol] + H+ [cytosol] + Phosphate [cytosol] + Phosphatidylglycerophosphate (dioctadecanoyl, n-C18:0) [periplasm]
   Genes: ECED1_0941

225. Phosphatidylglycerophosphate transport via ABC system (n-C18:1, periplasm)
   Phosphatidylglycerophosphate (dioctadec-11-enoyl, n-C18:1) [cytosol] + H2O [cytosol] + ATP [cytosol] -> ADP [cytosol] + Phosphatidylglycerophosphate (dioctadec-11-enoyl, n-C18:1) [periplasm] + Phosphate [cytosol] + H+ [cytosol]
   Genes: ECED1_0941

226. Protoheme transport via ABC system (periplasm), EC 3.6.3.41
   H2O [cytosol] + Protoheme [cytosol] + ATP [cytosol] -> ADP [cytosol] + H+ [cytosol] + Phosphate [cytosol] + Protoheme [periplasm]
   Genes: ECED1_2666 and ECED1_2665 and ECED1_2664 and ECED1_2663 and ECED1_2662

227. L-phenylalanine reversible transport via proton symport (periplasm)
   L-Phenylalanine [periplasm] + H+ [periplasm] <-> H+ [cytosol] + L-Phenylalanine [cytosol]
   Genes: ECED1_1623 or ECED1_0110 or ECED1_0568

228. Pantothenate sodium symporter (periplasm)
   Sodium [periplasm] + (R)-Pantothenate [periplasm] -> (R)-Pantothenate [cytosol] + Sodium [cytosol]
   Genes: ECED1_3917

229. Propanal transport via channel (periplasm)
   Propanal [cytosol] <-> Propanal [periplasm]

230. Na+/Propionate symporter (periplasm)
   Sodium [periplasm] + Propionate (n-C3:0) [periplasm] -> Sodium [cytosol] + Propionate (n-C3:0) [cytosol]
   Genes: ECED1_1171

231. 3-phenylpropionate transport via proton symport, reversible (periplasm)
   H+ [periplasm] + Phenylpropanoate [periplasm] <-> H+ [cytosol] + Phenylpropanoate [cytosol]
   Genes: ECED1_2968

232. L-Prolinylglycine (Pro-Gly) transport via ABC system (periplasm)
   H2O [cytosol] + L-Prolinylglycine [periplasm] + ATP [cytosol] -> ADP [cytosol] + H+ [cytosol] + Phosphate [cytosol] + L-Prolinylglycine [cytosol]
   Genes: ECED1_4223 and ECED1_4222 and ECED1_4221 and ECED1_4220 and ECED1_4219

233. L-proline transport via ABC system (periplasm)
   H2O [cytosol] + L-Proline [periplasm] + ATP [cytosol] -> ADP [cytosol] + H+ [cytosol] + Phosphate [cytosol] + L-Proline [cytosol]
   Genes: ECED1_3132 and ECED1_3133 and ECED1_3134

234. L-proline reversible transport via proton symport (periplasm)
   L-Proline [periplasm] + H+ [periplasm] <-> L-Proline [cytosol] + H+ [cytosol]
   Genes: ECED1_4845

235. Na+/Proline-L symporter (periplasm)
   L-Proline [periplasm] + Sodium [periplasm] -> Sodium [cytosol] + L-Proline [cytosol]
   Genes: ECED1_1171

236. Putrescine transport via ABC system (periplasm), EC 3.6.3.31
   H2O [cytosol] + ATP [cytosol] + Putrescine [periplasm] -> ADP [cytosol] + H+ [cytosol] + Phosphate [cytosol] + Putrescine [cytosol]
   Genes: (ECED1_1269 and ECED1_1268 and ECED1_1267 and ECED1_1266) or (ECED1_1594 and ECED1_1595 and ECED1_1596 and ECED1_1597)

237. Putrescine/ornithine antiporter (periplasm)
   Ornithine [cytosol] + Putrescine [periplasm] <-> Putrescine [cytosol] + Ornithine [periplasm]
   Genes: ECED1_0671

238. Arginine/ornithine antiporter (periplasm)
   L-Arginine [periplasm] + Ornithine [cytosol] <-> Ornithine [periplasm] + L-Arginine [cytosol]
   Genes: ECED1_1804

239. Arginine/agmatine antiport (periplasm)
   Agmatine [cytosol] + L-Arginine [periplasm] <-> Agmatine [periplasm] + L-Arginine [cytosol]
   Genes: ECED1_4849

240. L-arginine transport out via proton antiport (cytoplasm to periplasm)
   L-Arginine [cytosol] + H+ [periplasm] -> H+ [cytosol] + L-Arginine [periplasm]
   Genes: ECED1_3378

241. L-arginine transport via ABC system (periplasm), EC 3.6.3.21
   L-Arginine [periplasm] + ATP [cytosol] + H2O [cytosol] -> ADP [cytosol] + Phosphate [cytosol] + L-Arginine [cytosol] + H+ [cytosol]
   Genes: (ECED1_2774 and ECED1_2771 and ECED1_2770 and ECED1_2772) or (ECED1_0828 and ECED1_0825 and ECED1_0826 and ECED1_0829 and ECED1_0827)

242. Ornithine transport via ABC system (periplasm), EC 3.6.3.21
   ATP [cytosol] + H2O [cytosol] + Ornithine [periplasm] -> ADP [cytosol] + H+ [cytosol] + Phosphate [cytosol] + Ornithine [cytosol]
   Genes: ECED1_2774 and ECED1_2771 and ECED1_2770 and ECED1_2772

243. Putrescine transport in via proton symport
   H+ [periplasm] + Putrescine [periplasm] -> H+ [cytosol] + Putrescine [cytosol]
   Genes: puuP or ECED1_0671

244. Pyridoxamine import
   Pyridoxamine [periplasm] -> Pyridoxamine [cytosol]

245. Pyridoxine import
   Pyridoxine [periplasm] -> Pyridoxine [cytosol]

246. Pyridoxal import
   Pyridoxal [periplasm] -> Pyridoxal [cytosol]

247. Quinate transport (periplasm)
   Quinate [periplasm] <-> Quinate [cytosol]

248. D-ribose transport via ABC system (periplasm), EC 3.6.3.17
   D-Ribose [periplasm] + ATP [cytosol] + H2O [cytosol] -> ADP [cytosol] + D-Ribose [cytosol] + H+ [cytosol] + Phosphate [cytosol]
   Genes: (ECED1_5086 and ECED1_5084 and ECED1_5085 and ECED1_5086) or (ECED1_4439 and ECED1_4441 and ECED1_4440 and ECED1_4438) or (ECED1_4821 and ECED1_4822 and ECED1_4820)

249. L-rhamnose transport via proton symport (periplasm)
   H+ [periplasm] + L-Rhamnose [periplasm] -> L-Rhamnose [cytosol] + H+ [cytosol]
   Genes: ECED1_4609

250. D-sorbitol transport via PEP:Pyr PTS (periplasm)
   Phosphoenolpyruvate [cytosol] + D-Sorbitol [periplasm] -> Pyruvate [cytosol] + D-Sorbitol 6-phosphate [cytosol]
   Genes: ECED1_2859 and ECED1_2860 and ECED1_3151 and ECED1_3153 and ECED1_3152

251. L-serine reversible transport via proton symport (periplasm)
   H+ [periplasm] + L-Serine [periplasm] <-> L-Serine [cytosol] + H+ [cytosol]
   Genes: ECED1_3249 or ECED1_3781

252. L-serine via sodium symport (periplasm)
   Sodium [periplasm] + L-Serine [periplasm] -> L-Serine [cytosol] + Sodium [cytosol]
   Genes: ECED1_3756

253. Shikimate transport in via proton symport (periplasm)
   H+ [periplasm] + Shikimate [periplasm] -> H+ [cytosol] + Shikimate [cytosol]
   Genes: ECED1_2287

254. Sucrose transport via PEP:Pyr  (periplasm)
   Phosphoenolpyruvate [cytosol] + Sucrose [periplasm] -> Pyruvate [cytosol] + Sucrose 6-phosphate [cytosol]
   Genes: ECED1_2861 and ECED1_2871 and ECED1_2859 and ECED1_2860

255. Sulfoacetate transport via ABC system (periplasm)
   H2O [cytosol] + ATP [cytosol] + sulfoacetate [periplasm] -> ADP [cytosol] + H+ [cytosol] + sulfoacetate [cytosol] + Phosphate [cytosol]
   Genes: ECED1_0966 and ECED1_0963 and ECED1_0964

256. D-tartrate transport via proton symport (3 H) (periplasm)
   3 H+ [periplasm] + D-tartrate [periplasm] -> 3 H+ [cytosol] + D-tartrate [cytosol]
   Genes: ECED1_4856

257. Taurine transport via ABC system (periplasm), EC 3.6.3.36
   Taurine [periplasm] + H2O [cytosol] + ATP [cytosol] -> ADP [cytosol] + H+ [cytosol] + Phosphate [cytosol] + Taurine [cytosol]
   Genes: ECED1_0392 and ECED1_0393 and ECED1_0394

258. Thiol:disulfide reductase (DsbC)
   protein disulfide isomerase II (oxidized) [periplasm] + fused thiol:disulfide interchange protein (reduced) [cytosol] -> protein disulfide isomerase II (reduced) [periplasm] + fused thiol:disulfide interchange protein (oxidized) [cytosol]
   Genes: ECED1_3352 and ECED1_4924

259. Thiol:disulfide reductase (DsbG)
   periplasmic disulfide isomerase/thiol-disulphide oxidase (oxidized) [periplasm] + fused thiol:disulfide interchange protein (reduced) [cytosol] -> periplasmic disulfide isomerase/thiol-disulphide oxidase (reduced) [periplasm] + fused thiol:disulfide interchange protein (oxidized) [cytosol]
   Genes: ECED1_4924 and ECED1_0603

260. Thymidine transport in via proton symport (periplasm)
   H+ [periplasm] + Thymidine [periplasm] -> H+ [cytosol] + Thymidine [cytosol]
   Genes: ECED1_2839 or ECED1_3427

261. THMDt2rpp
   Thymidine [periplasm] + H+ [periplasm] <-> H+ [cytosol] + Thymidine [cytosol]
   Genes: ECED1_2849

262. Thiamine transport via ABC system (periplasm)
   H2O [cytosol] + ATP [cytosol] + Thiamin [periplasm] -> ADP [cytosol] + H+ [cytosol] + Phosphate [cytosol] + Thiamin [cytosol]
   Genes: ECED1_0069 and ECED1_0068 and ECED1_0067

263. Thymine transport out via proton antiport (periplasm)
   Thymine [cytosol] + H+ [periplasm] -> H+ [cytosol] + Thymine [periplasm]

264. Trehalose transport via PEP:Pyr PTS (periplasm), EC 2.7.1.69
   Trehalose [periplasm] + Phosphoenolpyruvate [cytosol] -> alpha,alpha'-Trehalose 6-phosphate [cytosol] + Pyruvate [cytosol]
   Genes: ECED1_2861 and ECED1_2859 and ECED1_2860 and ECED1_5095

265. L-tryptophan reversible transport via proton symport (periplasm)
   H+ [periplasm] + L-Tryptophan [periplasm] <-> L-Tryptophan [cytosol] + H+ [cytosol]
   Genes: ECED1_3821 or ECED1_4400 or ECED1_1623 or ECED1_0110

266. L-tyrosine reversible transport via proton symport (periplasm)
   L-Tyrosine [periplasm] + H+ [periplasm] <-> H+ [cytosol] + L-Tyrosine [cytosol]
   Genes: ECED1_1623 or ECED1_2175 or ECED1_0110 or ECED1_0568

267. Uracil transport in via proton symport (periplasm)
   Uracil [periplasm] + H+ [periplasm] -> H+ [cytosol] + Uracil [cytosol]
   Genes: ECED1_2920

268. URAt2rpp
   H+ [periplasm] + Uracil [periplasm] <-> Uracil [cytosol] + H+ [cytosol]
   Genes: ECED1_1162

269. Urea transport via facilitate diffusion (periplasm)
   Urea [periplasm] <-> Urea [cytosol]
   Genes: ECED1_4629

270. Uridine transport in via proton symport (periplasm)
   H+ [periplasm] + Uridine [periplasm] -> H+ [cytosol] + Uridine [cytosol]
   Genes: ECED1_2839 or ECED1_3427

271. URIt2rpp
   Uridine [periplasm] + H+ [periplasm] <-> H+ [cytosol] + Uridine [cytosol]
   Genes: ECED1_2849

272. L-valine transport via ABC system (periplasm)
   ATP [cytosol] + H2O [cytosol] + L-Valine [periplasm] -> ADP [cytosol] + H+ [cytosol] + Phosphate [cytosol] + L-Valine [cytosol]
   Genes: ECED1_4127 and ECED1_4128 and ECED1_4130 and ECED1_4133 and ECED1_4129

273. L-valine reversible transport via proton symport (periplasm)
   L-Valine [periplasm] + H+ [periplasm] <-> L-Valine [cytosol] + H+ [cytosol]
   Genes: ECED1_0424 or (ECED1_3137 and ECED1_3136)

274. Xanthine transport in via proton symport (periplasm)
   Xanthine [periplasm] + H+ [periplasm] -> H+ [cytosol] + Xanthine [cytosol]
   Genes: ECED1_4339 or ECED1_3342

275. Xanthine reversible transport (periplasm)
   Xanthine [periplasm] <-> Xanthine [cytosol]

276. Xanthosine transport via proton symport (periplasm)
   Xanthosine [periplasm] + H+ [periplasm] <-> Xanthosine [cytosol] + H+ [cytosol]
   Genes: ECED1_2849

277. L-xylulose transport in via proton symport (periplasm)
   H+ [periplasm] + L-Xylulose [periplasm] -> L-Xylulose [cytosol] + H+ [cytosol]
   Genes: ECED1_4266 and ECED1_4267 and ECED1_4268

278. 4-hydroxy-L-threonine transport
   H+ [periplasm] + 4-Hydroxy-L-threonine [periplasm] <-> H+ [cytosol] + 4-Hydroxy-L-threonine [cytosol]
   Genes: ECED1_3781

279. 1-deoxy-d-xyluose transport
   1-deoxy-D-xylulose [periplasm] + H+ [periplasm] -> H+ [cytosol] + 1-deoxy-D-xylulose [cytosol]

280. N-Acetyl-D-galactosamine transport via PEP:Pyr PTS  (periplasm)
   N-Acetyl-D-galactosamine [periplasm] + Phosphoenolpyruvate [cytosol] -> Pyruvate [cytosol] + N Acetyl D galactosamine 6 phosphate [cytosol]
   Genes: ECED1_3795 and ECED1_3796 and ECED1_3797 and ECED1_3798 and ECED1_3799

281. L-arabinose transport via ABC system (periplasm), EC 3.6.3.17
   L-Arabinose [periplasm] + H2O [cytosol] + ATP [cytosol] -> ADP [cytosol] + H+ [cytosol] + Phosphate [cytosol] + L-Arabinose [cytosol]
   Genes: ECED1_2166 and ECED1_2165 and ECED1_2164

282. L-arabinose transport via proton symport (periplasm)
   H+ [periplasm] + L-Arabinose [periplasm] <-> H+ [cytosol] + L-Arabinose [cytosol]
   Genes: ECED1_3298

283. L-arabinose transport via proton antiport (periplasm)
   L-Arabinose [cytosol] + H+ [periplasm] -> L-Arabinose [periplasm] + H+ [cytosol]
   Genes: ECED1_1656

284. Lysine/Cadaverine antiporter (periplasm)
   1,5-Diaminopentane [cytosol] + H+ [periplasm] + L-Lysine [periplasm] -> H+ [cytosol] + 1,5-Diaminopentane [periplasm] + L-Lysine [cytosol]
   Genes: ECED1_4868

285. L-lysine transport out via proton antiport (cytoplasm to periplasm)
   H+ [periplasm] + L-Lysine [cytosol] -> L-Lysine [periplasm] + H+ [cytosol]
   Genes: ECED1_3378

286. L-lysine transport via ABC system (periplasm), EC 3.6.3.21
   H2O [cytosol] + ATP [cytosol] + L-Lysine [periplasm] -> ADP [cytosol] + H+ [cytosol] + Phosphate [cytosol] + L-Lysine [cytosol]
   Genes: ECED1_2774 and ECED1_2771 and ECED1_2770 and ECED1_2772

287. L-lysine transport in via proton symport (periplasm)
   L-Lysine [periplasm] + H+ [periplasm] -> L-Lysine [cytosol] + H+ [cytosol]
   Genes: ECED1_2605

288. Citrate transport out via proton antiport (periplasm)
   H+ [periplasm] + Citrate [cytosol] -> Citrate [periplasm] + H+ [cytosol]

289. Citrate transport via succinate antiport (periplasm)
   Succinate [cytosol] + Citrate [periplasm] -> Succinate [periplasm] + Citrate [cytosol]
   Genes: ECED1_0609

290. Succinate transport via proton symport (2 H) (periplasm)
   2 H+ [periplasm] + Succinate [periplasm] -> Succinate [cytosol] + 2 H+ [cytosol]
   Genes: ECED1_4206

291. Succinate:aspartate antiporter (periplasm)
   Succinate [cytosol] + L-Aspartate [periplasm] -> Succinate [periplasm] + L-Aspartate [cytosol]
   Genes: ECED1_4926 or ECED1_4856 or ECED1_0618 Closed in the default model.

292. Succintate transport via proton symport (3 H) (periplasm)
   Succinate [periplasm] + 3 H+ [periplasm] -> 3 H+ [cytosol] + Succinate [cytosol]
   Genes: ECED1_4856 or ECED1_4926

293. Succinate transport out via proton antiport (periplasm)
   H+ [periplasm] + Succinate [cytosol] -> H+ [cytosol] + Succinate [periplasm]

294. Tartrate/succinate antiporter (periplasm)
   L-tartrate [periplasm] + Succinate [cytosol] <-> L-tartrate [cytosol] + Succinate [periplasm]
   Genes: ECED1_3732

295. Succinate:fumarate antiporter (periplasm)
   Succinate [cytosol] + Fumarate [periplasm] -> Succinate [periplasm] + Fumarate [cytosol]
   Genes: ECED1_4856 or ECED1_0618 or ECED1_4926 Closed in the default model.

296. Succinate:malate antiporter (periplasm)
   Succinate [cytosol] + L-Malate [periplasm] -> Succinate [periplasm] + L-Malate [cytosol]
   Genes: ECED1_4926 or ECED1_4856 or ECED1_0618 Closed in the default model.

297. L-malate transport out via proton antiport (periplasm)
   H+ [periplasm] + L-Malate [cytosol] -> H+ [cytosol] + L-Malate [periplasm]

298. Malate transport via proton symport (2 H) (periplasm)
   L-Malate [periplasm] + 2 H+ [periplasm] -> 2 H+ [cytosol] + L-Malate [cytosol]
   Genes: ECED1_4206

299. Malate transport via proton symport (3 H) (periplasm)
   3 H+ [periplasm] + L-Malate [periplasm] -> L-Malate [cytosol] + 3 H+ [cytosol]
   Genes: ECED1_4856 or ECED1_4926

300. Succinate:D-tartrate antiporter (periplasm)
   Succinate [cytosol] + D-tartrate [periplasm] -> Succinate [periplasm] + D-tartrate [cytosol]
   Genes: ECED1_4856 Closed in the default model.

301. D-carnitine transport via ABC system (periplasm)
   H2O [cytosol] + D-Carnitine [periplasm] + ATP [cytosol] -> ADP [cytosol] + H+ [cytosol] + Phosphate [cytosol] + D-Carnitine [cytosol]
   Genes: ECED1_3132 and ECED1_3133 and ECED1_3134

302. D-carnitine outward transport (H+ antiport)
   D-Carnitine [periplasm] + H+ [periplasm] <-> H+ [cytosol] + D-Carnitine [cytosol]
   Genes: ECED1_4845

303. L-carnitine/D-carnitine antiporter (periplasm)
   D-Carnitine [cytosol] + L-Carnitine [periplasm] -> L-Carnitine [cytosol] + D-Carnitine [periplasm]
   Genes: ECED1_0039

304. L-cysteine export via ABC system (cytoplasm to periplasm), EC 3.6.3.21
   H2O [cytosol] + L-Cysteine [cytosol] + ATP [cytosol] -> ADP [cytosol] + H+ [cytosol] + L-Cysteine [periplasm] + Phosphate [cytosol]
   Genes: ECED1_0860 and ECED1_0861

305. L-cysteine uptake via ABC system (periplasm), EC 3.6.3.21
   H2O [cytosol] + L-Cysteine [periplasm] + ATP [cytosol] -> ADP [cytosol] + H+ [cytosol] + L-Cysteine [cytosol] + Phosphate [cytosol]

306. L-cysteine export via facilitated transport
   L-Cysteine [cytosol] -> L-Cysteine [periplasm]
   Genes: ECED1_3009 or ECED1_1663

307. Formate transport via proton symport (uptake only, periplasm)
   H+ [periplasm] + Formate [periplasm] -> H+ [cytosol] + Formate [cytosol]
   Genes: ECED1_0931

308. Formate transport via diffusion (cytoplasm to periplasm)
   Formate [cytosol] -> Formate [periplasm]
   Genes: ECED1_0931

309. Glutathione export via ABC system (cytoplasm to periplasm)
   Reduced glutathione [cytosol] + H2O [cytosol] + ATP [cytosol] -> Reduced glutathione [periplasm] + H+ [cytosol] + ADP [cytosol] + Phosphate [cytosol]
   Genes: ECED1_0860 and ECED1_0861

310. Reduced glutathione via ABC system (periplasm)
   Reduced glutathione [periplasm] + H2O [cytosol] + ATP [cytosol] -> H+ [cytosol] + ADP [cytosol] + Phosphate [cytosol] + Reduced glutathione [cytosol]
   Genes: ECED1_0793 and ECED1_0794 and ECED1_0795 and ECED1_0796

311. Lactose transport via proton aniport (periplasm)
   Lactose [cytosol] + H+ [periplasm] -> H+ [cytosol] + Lactose [periplasm]
   Genes: ECED1_1656

312. Lactose transport via proton symport (periplasm)
   H+ [periplasm] + Lactose [periplasm] <-> H+ [cytosol] + Lactose [cytosol]
   Genes: ECED1_0371

313. Spermidine transport via ABC system (periplasm), EC 3.6.3.31
   H2O [cytosol] + Spermidine [periplasm] + ATP [cytosol] -> ADP [cytosol] + H+ [cytosol] + Phosphate [cytosol] + Spermidine [cytosol]
   Genes: (ECED1_1269 and ECED1_1268 and ECED1_1267 and ECED1_1266) or (ECED1_1594 and ECED1_1595 and ECED1_1596 and ECED1_1597)

314. Spermidine transport out via proton antiport (periplasm)
   Spermidine [cytosol] + H+ [periplasm] -> H+ [cytosol] + Spermidine [periplasm]
   Genes: ECED1_1768 and ECED1_1769

315. L-threonine transport via ABC system (periplasm)
   H2O [cytosol] + ATP [cytosol] + L-Threonine [periplasm] -> ADP [cytosol] + H+ [cytosol] + L-Threonine [cytosol] + Phosphate [cytosol]
   Genes: ECED1_4127 and ECED1_4128 and ECED1_4130 and ECED1_4133 and ECED1_4129

316. L-threonine efflux transport via proton antiport (periplasm)
   L-Threonine [cytosol] + H+ [periplasm] -> H+ [cytosol] + L-Threonine [periplasm]
   Genes: ECED1_4508

317. L-threonine reversible transport via proton symport (periplasm)
   H+ [periplasm] + L-Threonine [periplasm] <-> H+ [cytosol] + L-Threonine [cytosol]
   Genes: ECED1_3781

318. L-threonine  via sodium symport (periplasm)
   Sodium [periplasm] + L-Threonine [periplasm] -> Sodium [cytosol] + L-Threonine [cytosol]
   Genes: ECED1_3756

319. D-arabinose transport via proton antiport (periplasm)
   H+ [periplasm] + D-Arabinose [cytosol] -> H+ [cytosol] + D-Arabinose [periplasm]
   Genes: ECED1_1656

320. D-arabinose transport via proton symport (periplasm)
   H+ [periplasm] + D-Arabinose [periplasm] <-> D-Arabinose [cytosol] + H+ [cytosol]
   Genes: ECED1_3298

321. D-arabinose transport via ABC system (periplasm)
   H2O [cytosol] + ATP [cytosol] + D-Arabinose [periplasm] -> ADP [cytosol] + H+ [cytosol] + D-Arabinose [cytosol] + Phosphate [cytosol]
   Genes: ECED1_2166 and ECED1_2165 and ECED1_2164

Subsystem: Transport, Inner Membrane